Glutathione metabolism in Salmonella enterica subsp enterica serovar Typhimurium str UK 1
Subsystem of AGORA2 Salmonella enterica subsp enterica serovar Typhimurium str UK 1, a genome-scale metabolic model of Salmonella enterica subsp enterica serovar Typhimurium str UK 1, version 2.01. It holds 13 reactions and 23 genes.

reaction | equation | compartment | EC | gene rule | PMID
AMPTASECG: Alanyl Aminopeptidase (Cys-Gly) | L-cysteinylglycine + H2O -> L-cysteine + Glycine | cytosol | 3.4.11.1, 3.4.11.2, 3.4.11.23, 3.4.13.-, 3.4.13.18 | (STMUK_RS01090 or WP_001018214.1) or STMUK_RS22565 or STMUK_RS05195 or STMUK_RS01620 or STMUK_RS04290 or (WP_000133541.1 or STMUK_RS13010) or (STMUK_RS22750 or STMUK_RS04290) | -
GLUCYS: Gamma-Glutamylcysteine Synthetase | ATP + L-cysteine + L-glutamate -> ADP + gamma-L-Glutamyl-L-cysteine + H+ + phosphate | cytosol | 6.3.2.2 | STMUK_RS14220 or WP_000611821.1 | -
GTHS: Glutathione Synthetase | ATP + gamma-L-Glutamyl-L-cysteine + Glycine -> ADP + Reduced glutathione + H+ + phosphate | cytosol | 6.3.2.3 | STMUK_RS15635 or WP_000593248.1 | -
GOR: Glutathione: 15-HPETE oxidoreductase | 15(S)-HPETE(1-) + 2 Reduced glutathione <-> Oxidized glutathione + H2O + (15S)-15-Hydroxy-5,8,11-cis-13-trans-eicosatetraenoate | cytosol | - | WP_001181565.1 or STMUK_RS06670 | -
GTHRD: glutathione disulfide reductase | 2 Reduced glutathione + NADP+ <-> Oxidized glutathione + H+ + NADPH | cytosol | 1.8.1.7 | STMUK_RS18135 | -
GTHP: Glutathione Peroxidase | 2 Reduced glutathione + Hydrogen peroxide -> Oxidized glutathione + 2 H2O | cytosol | 1.11.1.9 | (STMUK_RS06670 or WP_001181565.1) or (WP_001181565.1 or STMUK_RS06670) | -
PGCGGCT: Glutathione:poly(4-glutamyl-cysteinyl)glycine 4-glutamylcysteinyltransferase | (gamma-Glutamylcysteine)n-glycine + Reduced glutathione <-> [Glu(-Cys)]n+1-Gly + Glycine | cytosol | - | WP_000805096.1 | -
r0568: (5-L-Glutamyl)-L-Amino-Acid 5-Glutamyltransferase (Cyclizing) | gamma-L-Glutamyl-L-cysteine -> 5-oxoprolinate + L-cysteine | cytosol | 2.3.2.4 | WP_001219167.1 | -
OPAHir: 5-Oxoproline Amidohydrolase (ATP-Hydrolysing) (Ir) | 5-oxoprolinate + ATP + 2 H2O -> ADP + L-glutamate + H+ + phosphate | cytosol | 3.5.2.9 | WP_000105550.1 or STMUK_RS15550 | -
5GLUP5T1: (5-Glutamyl)-peptide:amino-acid 5-glutamyltransferase | L-3-Cyanoalanine + L-glutamate + H+ <-> gamma-Glutamyl-beta-cyanoalanine + H2O | cytosol | 2.3.2.2 | STMUK_RS17905 | -
5GLUP5T2: (5-Glutamyl)-peptide:amino-acid 5-glutamyltransferase | L-3-Cyanoalanine + L-glutamate + 2 H+ -> gamma-Glutamyl-3-aminopropiononitrile + CO2 + H2O | cytosol | 2.3.2.2 | STMUK_RS17905 | -
GGTA: Gamma-glutamyltransferase | L-cysteinylglycine + L-glutamate -> Reduced glutathione + H2O | cytosol | 2.3.2.2 | STMUK_RS17905 | -
TPTHOR: trypanothione:hydroperoxide oxidoreductase | N1,N8-Bis(glutathionyl)spermidine + Hydroperoxide <-> H2O + ROH + Trypanothione disulfide | cytosol | - | WP_000152297.1 or WP_001068686.1 | -